L-lactaldehyde degradation (anaerobic) in an organism or community that the file does not name
Subsystem of 180_genome (pavan-kumar-s/community_modelling), a genome-scale metabolic model of an organism or community that the file does not name. It holds 4 reactions and 2 genes.

reaction | equation | compartment | EC | gene rule | PMID
rxn01305_c0: 1,2-Ethanediol:NAD+ oxidoreductase | NAD + 1,2-Ethanediol <=> H+ + NADH + Glycolaldehyde | cytosol | 1.1.1.77 | NODE_1_1233389_1230780 or NODE_1_1749458_1748298 | -
rxn01615_c0: Propane-1,2-diol:NAD+ oxidoreductase | NAD + 1,2-Propanediol <=> H+ + NADH + L-Lactaldehyde | cytosol | 1.1.1.77 | NODE_1_1233389_1230780 or NODE_1_1749458_1748298 | -
rxn15317_c0: (S)-Propane-1,2-diol:NAD+ oxidoreductase | NAD + (2S)-propane-1,2-diol <=> H+ + NADH + L-Lactaldehyde | cytosol | 1.1.1.77 | NODE_1_1233389_1230780 or NODE_1_1749458_1748298 | -
rxn02209_c0: (R)-Propane-1,2-diol:NAD+ oxidoreductase | NAD + (R)-1,2-Propanediol <=> H+ + NADH + D-Lactaldehyde | cytosol | 1.1.1.77 | NODE_1_1233389_1230780 or NODE_1_1749458_1748298 | -

Genes: NODE_1_1233389_1230780, NODE_1_1749458_1748298